BiGGr 562_55235: Glycerophospholipid metabolism
Organism: Escherichia coli (genome 562.55235)
39 reactions and 11 genes.
The model file names no subsystems; reactions are grouped by the subsystem or pathway that their identifiers have in BiGG, VMH, KEGG or MetaCyc, so a group may be only a fragment of its pathway.

- choline alfoscerate + H2O => choline + sn-glycerol 3-phosphate(2-) + hydron in the cytosol. Glycerophosphodiester phosphodiesterase (Glycerophosphocholine) (EC 3.1.4.2, 3.1.4.46), encoded by LEGNKFKD_00293.
- CTP(4-) + hydron + 1,2-dihexadecanoyl-sn-glycerol-3-phosphate(2-) => CDP-dipalmitoyl-sn-glycerol(2-) + diphosphate(3-) in the cytosol. CDP-diacylglycerol synthetase (n-C16:0) (EC 2.7.7.41), encoded by LEGNKFKD_03565.
- CDP-dipalmitoyl-sn-glycerol(2-) + H2O => cytidine 5'-monophosphate(2-) + 2 hydron + 1,2-dihexadecanoyl-sn-glycerol-3-phosphate(2-) in the cytosol. CDP-Diacylglycerol pyrophostatase (n-C16:0) (EC 3.6.1.26), encoded by LEGNKFKD_04199.
- hydroxyacetone + hydron + NADH(2-) => (R)-propane-1,2-diol + NAD(1-) in the cytosol. aldose reductase (acetol), encoded by LEGNKFKD_04172.
- H2O + 1,2-dihexadecanoyl-sn-glycerol-3-phosphate(2-) => 1,2-dipalmitoyl-sn-glycerol + phosphate in the cytosol. Phosphatidate phosphatase (n-C16:0) (EC 3.1.3.4), encoded by LEGNKFKD_02407.
- 1,2-dipalmitoyl-sn-glycerol + ATP(4-) => ADP(3-) + hydron + 1,2-dihexadecanoyl-sn-glycerol-3-phosphate(2-) in the cytosol. diacylglycerol kinase (n-C16:0) (EC 2.7.1.107), encoded by LEGNKFKD_04073.
- 1-(sn-glycero-3-O-phosphonato)-1D-myo-inositol + H2O => sn-glycerol 3-phosphate(2-) + hydron + myo-inositol in the cytosol. Glycerophosphodiester phosphodiesterase (Glycerophosphoinositol) (EC 3.1.4.44), encoded by LEGNKFKD_00293.
- choline alfoscerate + H2O => choline + sn-glycerol 3-phosphate(2-) + hydron in the periplasm. Glycerophosphodiester phosphodiesterase (Glycerophosphocholine) (EC 3.1.4.2, 3.1.4.46), encoded by LEGNKFKD_01448.
- 1-(sn-glycero-3-O-phosphonato)-1D-myo-inositol + H2O => sn-glycerol 3-phosphate(2-) + hydron + myo-inositol in the periplasm. Glycerophosphodiester phosphodiesterase (Glycerophosphoinositol) (EC 3.1.4.44), encoded by LEGNKFKD_01448.
- sn-glycero-3-phosphoserine(1-) + H2O => sn-glycerol 3-phosphate(2-) + hydron + L-serine in the periplasm. Glycerophosphodiester phosphodiesterase (Glycerophosphoserine) (EC 3.1.4.46), encoded by LEGNKFKD_01448.
- sn-glycero-3-phosphoglycerol(1-) + H2O => sn-glycerol 3-phosphate(2-) + glycerol + hydron in the cytosol. Glycerophosphodiester phosphodiesterase (Glycerophosphoglycerol) (EC 3.1.4.46), encoded by LEGNKFKD_00293.
- PE(0:0/14:0) + H2O => glycerophosphatidylethanolamine + hydron + tetradecanoate in the cytosol. Lysophospholipase L2 (2-acylglycerophosphoethanolamine, n-C14:0), encoded by LEGNKFKD_04292.
- glycerophosphatidylethanolamine + H2O => ethanolaminium(1+) + sn-glycerol 3-phosphate(2-) + hydron in the cytosol. Glycerophosphodiester phosphodiesterase (Glycerophosphoethanolamine) (EC 3.1.4.2, 3.1.4.46), encoded by LEGNKFKD_00293.
- H2O + 1,2-dihexadecanoyl-sn-glycero-3-phosphoethanolamine zwitterion => 2-hexadecanoyl-sn-glycero-3-phosphoethanolamine zwitterion + hydron + hexadecanoate in the periplasm. Phospholipase A1 (phosphatidylethanolamine, n-C16:0) (periplasm) (EC 3.1.1.32), encoded by LEGNKFKD_04296.
- 2-octadecanoyl-sn-glycero-3-phosphoethanolamine + H2O => glycerophosphatidylethanolamine + hydron + octadecanoate in the cytosol. Lysophospholipase L2 (2-acylglycerophosphoethanolamine, n-C18:0) (EC 3.1.1.5), encoded by LEGNKFKD_04292.
- 2-octadecanoyl-sn-glycero-3-phosphoethanolamine + ATP(4-) + octadecanoate => adenosine 5'-monophosphate(2-) + 1,2-distearoylphosphatidylethanolamine zwitterion + diphosphate(3-) in the cytosol. 2-acyl-glycerophospho-ethanolamine acyltransferase (n-C18:0) (EC 2.3.1.40), encoded by LEGNKFKD_00874.
- H2O + 1,2-distearoylphosphatidylethanolamine zwitterion => 2-octadecanoyl-sn-glycero-3-phosphoethanolamine + hydron + octadecanoate in the periplasm. Phospholipase A1 (phosphatidylethanolamine, n-C18:0) (periplasm) (EC 3.1.1.32), encoded by LEGNKFKD_04296.
- H2O + 1,2-dimyrsitoylphosphatidate(2-) => 1,2 ditetradecanoylglycerol + phosphate in the periplasm. Phosphatidate phosphatase (periplasmic, n-C14:0), encoded by LEGNKFKD_02407.
- H2O + 1,2-dihexadecanoyl-sn-glycerol-3-phosphate(2-) => 1,2-dipalmitoyl-sn-glycerol + phosphate in the periplasm. Phosphatidate phosphatase (periplasmic, n-C16:0) (EC 3.1.3.4), encoded by LEGNKFKD_02407.
- sn-glycero-3-phosphoserine(1-) + H2O => sn-glycerol 3-phosphate(2-) + hydron + L-serine in the cytosol. Glycerophosphodiester phosphodiesterase (Glycerophosphoserine) (EC 3.1.4.46), encoded by LEGNKFKD_00293.
- 1-octadecanoyl-sn-glycero-3-phospho-(1'-sn-glycerol)(1-) + H2O => sn-glycero-3-phosphoglycerol(1-) + hydron + octadecanoate in the periplasm. Lysophospholipase L1 (2-acylglycerophosphoglycerol, n-C18:0) (periplasm), encoded by LEGNKFKD_03218.
- sn-glycero-3-phosphoglycerol(1-) + H2O => sn-glycerol 3-phosphate(2-) + glycerol + hydron in the periplasm. Glycerophosphodiester phosphodiesterase (Glycerophosphoglycerol) (EC 3.1.4.46), encoded by LEGNKFKD_01448.
- 1-hexadecanoyl-sn-glycero-3-phospho-(1'-sn-glycerol)(1-) + H2O => sn-glycero-3-phosphoglycerol(1-) + hydron + hexadecanoate in the periplasm. Lysophospholipase L1 (2-acylglycerophosphoglycerol, n-C16:0) (periplasm), encoded by LEGNKFKD_03218.
- H2O + 1,2-dihexadecanoyl-sn-glycero-3-phosphoethanolamine zwitterion => 1-hexadecanoyl-sn-glycero-3-phosphoethanolamine zwitterion + hydron + hexadecanoate in the periplasm. Phospholipase A2 (phosphatidylethanolamine, n-C16:0) (periplasm), encoded by LEGNKFKD_04296.
- 1-hexadecanoyl-sn-glycero-3-phosphoethanolamine zwitterion + H2O => glycerophosphatidylethanolamine + hydron + hexadecanoate in the periplasm. Lysophospholipase L1 (2-acylglycerophosphoethanolamine, n-C16:0) (periplasm), encoded by LEGNKFKD_03218.
- glycerophosphatidylethanolamine + H2O => ethanolaminium(1+) + sn-glycerol 3-phosphate(2-) + hydron in the periplasm. Glycerophosphodiester phosphodiesterase (Glycerophosphoethanolamine) (EC 3.1.4.2, 3.1.4.46), encoded by LEGNKFKD_01448.
- 1-stearoyl-sn-glycero-3-phosphate(2-) + H2O => sn-glycerol 3-phosphate(2-) + hydron + octadecanoate in the periplasm. Lysophospholipase L1 (2-acylglycerophosphotidate, n-C18:0) (periplasm) (EC 3.1.1.5), encoded by LEGNKFKD_03218.
- 1-myristoyl-sn-glycero-3-phosphoethanolamine zwitterion + H2O => glycerophosphatidylethanolamine + hydron + tetradecanoate in the periplasm. Lysophospholipase L1 (2-acylglycerophosphoethanolamine, n-C14:0) (periplasm), encoded by LEGNKFKD_03218.
- 1-tetradecanoyl-sn-glycero-3-phospho-(1'-sn-glycerol)(1-) + H2O => sn-glycero-3-phosphoglycerol(1-) + hydron + tetradecanoate in the periplasm. Lysophospholipase L1 (2-acylglycerophosphoglycerol, n-C14:0) (periplasm), encoded by LEGNKFKD_03218.
- 2-hexadecanoyl-sn-glycero-3-phosphoethanolamine zwitterion + H2O => glycerophosphatidylethanolamine + hydron + hexadecanoate in the cytosol. Lysophospholipase L2 (2-acylglycerophosphoethanolamine, n-C16:0) (EC 3.1.1.5), encoded by LEGNKFKD_04292.
- 2-hexadecanoyl-sn-glycero-3-phosphoethanolamine zwitterion + ATP(4-) + hexadecanoate => adenosine 5'-monophosphate(2-) + 1,2-dihexadecanoyl-sn-glycero-3-phosphoethanolamine zwitterion + diphosphate(3-) in the cytosol. 2-acyl-glycerophospho-ethanolamine acyltransferase (n-C16:0) (EC 2.3.1.40), encoded by LEGNKFKD_00874.
- H2O + 1,2-dihexadecanoyl-sn-glycerol-3-phosphate(2-) => 1-palmitoyl-sn-glycerol 3-phosphate(2-) + hydron + hexadecanoate in the periplasm. Phospholipase A2 (phosphatidate, n-C16:0) (periplasm) (EC 3.1.1.4), encoded by LEGNKFKD_04296.
- 1-palmitoyl-sn-glycerol 3-phosphate(2-) + H2O => sn-glycerol 3-phosphate(2-) + hydron + hexadecanoate in the periplasm. Lysophospholipase L1 (2-acylglycerophosphotidate, n-C16:0) (periplasm) (EC 3.1.1.5), encoded by LEGNKFKD_03218.
- 1-lauroyl-sn-glycerol 3-phosphate(2-) + H2O => dodecanoate + sn-glycerol 3-phosphate(2-) + hydron in the periplasm. Lysophospholipase L1 (2-acylglycerophosphotidate, n-C12:0) (periplasm) (EC 3.1.1.5), encoded by LEGNKFKD_03218.
- PE(12:0/0:0) + H2O => dodecanoate + glycerophosphatidylethanolamine + hydron in the periplasm. Lysophospholipase L1 (2-acylglycerophosphoethanolamine, n-C12:0) (periplasm), encoded by LEGNKFKD_03218.
- H2O + 1,2-distearoylphosphatidylethanolamine zwitterion => 1-stearoyl-sn-glycero-3-phosphoethanolamine + hydron + octadecanoate in the periplasm. Phospholipase A2 (phosphatidylethanolamine, n-C18:0) (periplasm), encoded by LEGNKFKD_04296.
- 1-stearoyl-sn-glycero-3-phosphoethanolamine + H2O => glycerophosphatidylethanolamine + hydron + octadecanoate in the periplasm. Lysophospholipase L1 (2-acylglycerophosphoethanolamine, n-C18:0) (periplasm), encoded by LEGNKFKD_03218.
- 1,2 ditetradecanoylglycerol + ATP(4-) => ADP(3-) + hydron + 1,2-dimyrsitoylphosphatidate(2-) in the cytosol. diacylglycerol kinase (n-C14:0), encoded by LEGNKFKD_04073.
- H2O + 1,2-dimyrsitoylphosphatidate(2-) => 1,2 ditetradecanoylglycerol + phosphate in the cytosol. Phosphatidate phosphatase (n-C14:0), encoded by LEGNKFKD_02407.